Model Exported from COBRA Toolbox (emilpaulitz/PCM): photorespiration
Organism: an organism or community that the file does not name
7 reactions and 16 genes.

reaction | equation | compartment | EC | gene rule | PMID
(S)-malate:NAD+ oxidoreductase | Nicotinamide adenine dinucleotide + Malate <-> Nicotinamide adenine dinucleotide - reduced + Oxaloacetate + H+, proton | chloroplast | 1.1.1.37 | T459_07602 or T459_10458 | -
dihydrolipoylprotein:NAD+ oxidoreductase | Nicotinamide adenine dinucleotide + (R)-N6-dihydrolipoyl-L-lysyl-(protein) <-> Nicotinamide adenine dinucleotide - reduced + H+, proton + (R)-N6-lipoyl-L-lysyl-[protein] | chloroplast | 1.8.1.4 | lcl_AYRZ02000002.1_prot_PHT90784.1_1831 and lcl_AYRZ02000005.1_prot_PHT82244.1_1698 and lcl_AYRZ02000001.1_prot_PHT96152.1_4034 and lcl_AYRZ02000008.1_prot_PHT73997.1_179 | -
5,10-Methylenetetrahydrofolate:glycine hydroxymethyltransferase | H2O, water + Glycine + 5,10-Methylenetetrahydrofolate <-> Serine + 5,6,7,8-Tetrahydrofolate | chloroplast | 2.1.2.1 | T459_21456 | -
glycerate transporter | Glycerate [chloroplast] <-> D-glycerate [cytosol] + photorespiration exchange constraint [chloroplast] | several | - | - | -
glycolate transporter | Glycolate [chloroplast] <-> Glycolate [cytosol] + photorespiration exchange constraint [chloroplast] | several | - | - | -
RuBisCO | O2, oxygen + Ribulose 1,5-bisphosphate + 3 rubisco carboxylation/oxygenation constraint -> 2 H+, proton + 3-Phosphoglycerate + 2-Phosphoglycolate | chloroplast | 4.1.1.39 | ((lcl_AYRZ02000001.1_prot_PHT94403.1_2285 or lcl_AYRZ02000004.1_prot_PHT84069.1_1456 or lcl_AYRZ02000005.1_prot_PHT82229.1_1683 or lcl_AYRZ02000006.1_prot_PHT78030.1_456 or rbcL_GeneID:13540226_ribulose) and At1g67090) or ((lcl_AYRZ02000001.1_prot_PHT94403.1_2285 or lcl_AYRZ02000004.1_prot_PHT84069.1_1456 or lcl_AYRZ02000005.1_prot_PHT82229.1_1683 or lcl_AYRZ02000006.1_prot_PHT78030.1_456 or rbcL_GeneID:13540226_ribulose) and At5g38410) or ((lcl_AYRZ02000001.1_prot_PHT94403.1_2285 or lcl_AYRZ02000004.1_prot_PHT84069.1_1456 or lcl_AYRZ02000005.1_prot_PHT82229.1_1683 or lcl_AYRZ02000006.1_prot_PHT78030.1_456 or rbcL_GeneID:13540226_ribulose) and At5g38420) or ((lcl_AYRZ02000001.1_prot_PHT94403.1_2285 or lcl_AYRZ02000004.1_prot_PHT84069.1_1456 or lcl_AYRZ02000005.1_prot_PHT82229.1_1683 or lcl_AYRZ02000006.1_prot_PHT78030.1_456 or rbcL_GeneID:13540226_ribulose) and At5g38430) | -
2-phosphoglycolate phosphohydrolase | H2O, water + 2-Phosphoglycolate -> Orthophosphate + Glycolate | chloroplast | 3.1.3.18 | - | -

Genes: T459_07602, T459_10458, T459_21456, lcl_AYRZ02000002.1_prot_PHT90784.1_1831, lcl_AYRZ02000005.1_prot_PHT82244.1_1698, lcl_AYRZ02000001.1_prot_PHT96152.1_4034, lcl_AYRZ02000008.1_prot_PHT73997.1_179, lcl_AYRZ02000001.1_prot_PHT94403.1_2285, lcl_AYRZ02000004.1_prot_PHT84069.1_1456, lcl_AYRZ02000005.1_prot_PHT82229.1_1683, lcl_AYRZ02000006.1_prot_PHT78030.1_456, rbcL_GeneID:13540226_ribulose, At1g67090, At5g38410, At5g38420, At5g38430